1432_or_mb1_mdr_rdr_dp_mb2_lib_bz_fix (JorgeAEP/JorgeEspejel_MasterThesis): Nucleotide Salvage Pathway
Organism: an organism or community that the file does not name
103 reactions and 113 genes.
The model file names no subsystems; reactions are grouped by the subsystem or pathway that their identifiers have in BiGG, VMH, KEGG or MetaCyc, so a group may be only a fragment of its pathway.

1. 3'-nucleotidase (UMP) (periplasm), EC 3.1.3.6
   3 UMP + H2O → Phosphate + Uridine  (periplasm)
   Genes: KOCFGI_05832

2. 3'-nucleotidase (CMP) (periplasm), EC 3.1.3.6
   3 CMP + H2O → Cytidine + Phosphate  (periplasm)
   Genes: KOCFGI_05832

3. 3'-nucleotidase (AMP) (periplasm), EC 3.1.3.6
   3 AMP + H2O → Adenosine + Phosphate  (periplasm)
   Genes: KOCFGI_05832

4. 3'-nucleotidase (GMP) (periplasm), EC 3.1.3.6
   Guanosine 3 phosphate + H2O → Guanosine + Phosphate  (periplasm)
   Genes: KOCFGI_05832

5. Adenosine deaminase, EC 3.5.4.4
   Adenosine + H2O + H+ → Inosine + Ammonium  (cytosol)
   Genes: KOCFGI_00144 or KOCFGI_03362 or KOCFGI_04692

6. Inosine hydrolase, EC 3.2.2.1, 3.2.2.2, 3.2.2.8
   H2O + Inosine → Hypoxanthine + D-Ribose  (cytosol)
   Genes: KOCFGI_02528 or KOCFGI_03629

7. Hypoxanthine dehydrogenase, EC 1.17.1.4
   H2O + Hypoxanthine + Nicotinamide adenine dinucleotide → H+ + Nicotinamide adenine dinucleotide - reduced + Xanthine  (cytosol)
   Genes: KOCFGI_01105 or KOCFGI_05594 or KOCFGI_05595 or KOCFGI_06154 or (KOCFGI_02148 and KOCFGI_03283) or (KOCFGI_03282 and KOCFGI_03283) or (KOCFGI_05593 and KOCFGI_06425)

8. Purine-nucleoside phosphorylase (Xanthosine), EC 2.4.2.-, 2.4.2.1
   Phosphate + Xanthosine ⇌ Alpha-D-Ribose 1-phosphate + Xanthine  (cytosol)
   Genes: KOCFGI_03367

9. Purine-nucleoside phosphorylase (Adenosine), EC 2.4.2.1
   Adenosine + Phosphate ⇌ Adenine + Alpha-D-Ribose 1-phosphate  (cytosol)
   Genes: KOCFGI_00202 or KOCFGI_03367

10. Adenine deaminase, EC 3.5.4.2
   Adenine + H2O + H+ → Hypoxanthine + Ammonium  (cytosol)
   Genes: KOCFGI_02126 or KOCFGI_03362

11. Hypoxanthine phosphoribosyltransferase (Hypoxanthine), EC 2.4.2.8
   Hypoxanthine + 5-Phospho-alpha-D-ribose 1-diphosphate → IMP + Diphosphate  (cytosol)
   Genes: KOCFGI_00963 or KOCFGI_02796 or KOCFGI_02885

12. Purine-nucleoside phosphorylase (Inosine), EC 2.4.2.1, 2.4.2.15
   Inosine + Phosphate ⇌ Hypoxanthine + Alpha-D-Ribose 1-phosphate  (cytosol)
   Genes: KOCFGI_03367

13. Purine-nucleoside phosphorylase (Guanosine), EC 2.4.2.1, 2.4.2.15
   Guanosine + Phosphate ⇌ Guanine + Alpha-D-Ribose 1-phosphate  (cytosol)
   Genes: KOCFGI_03367

14. Guanine deaminase, EC 3.5.4.3
   Guanine + H2O + H+ → Ammonium + Xanthine  (cytosol)
   Genes: KOCFGI_01225 or KOCFGI_02155 or KOCFGI_03287 or KOCFGI_05302

15. Xanthine dehydrogenase, EC 1.17.1.4
   H2O + Nicotinamide adenine dinucleotide + Xanthine → H+ + Nicotinamide adenine dinucleotide - reduced + Urate  (cytosol)
   Genes: KOCFGI_01105 or KOCFGI_05594 or KOCFGI_05595 or KOCFGI_06154 or (KOCFGI_02148 and KOCFGI_03283) or (KOCFGI_03282 and KOCFGI_03283) or (KOCFGI_05593 and KOCFGI_06425)

16. Xanthine phosphoribosyltransferase, EC 2.4.2.22, 2.4.2.8
   5-Phospho-alpha-D-ribose 1-diphosphate + Xanthine → Diphosphate + Xanthosine 5'-phosphate  (cytosol)
   Genes: KOCFGI_00963 or KOCFGI_02796

17. Guanine phosphoribosyltransferase, EC 2.4.2.22, 2.4.2.7, 2.4.2.8
   Guanine + 5-Phospho-alpha-D-ribose 1-diphosphate → GMP + Diphosphate  (cytosol)
   Genes: KOCFGI_00963 or KOCFGI_02796 or KOCFGI_02885

18. Guanylate kinase (GMP:ATP), EC 2.7.4.8
   ATP + GMP ⇌ ADP + GDP  (cytosol)
   Genes: KOCFGI_00643

19. Purine-nucleoside phosphorylase (Deoxyguanosine), EC 2.4.2.1, 2.4.2.4
   Deoxyguanosine + Phosphate ⇌ 2-Deoxy-D-ribose 1-phosphate + Guanine  (cytosol)
   Genes: KOCFGI_03367

20. Deoxyuridine phosphorylase, EC 2.4.2.1, 2.4.2.2, 2.4.2.3, 2.4.2.4
   Deoxyuridine + Phosphate ⇌ 2-Deoxy-D-ribose 1-phosphate + Uracil  (cytosol)
   Genes: KOCFGI_03365

21. Purine-nucleoside phosphorylase (Deoxyadenosine), EC 2.4.2.1
   Deoxyadenosine + Phosphate ⇌ 2-Deoxy-D-ribose 1-phosphate + Adenine  (cytosol)
   Genes: KOCFGI_03367

22. Thymidine phosphorylase, EC 2.4.2.2, 2.4.2.4
   Phosphate + Thymidine ⇌ 2-Deoxy-D-ribose 1-phosphate + Thymine  (cytosol)
   Genes: KOCFGI_03365

23. Adenine phosphoribosyltransferase, EC 2.4.2.7, 2.4.2.8
   Adenine + 5-Phospho-alpha-D-ribose 1-diphosphate → AMP + Diphosphate  (cytosol)
   Genes: KOCFGI_02061

24. Pyrimidine oxygenase
   H+ + Nicotinamide adenine dinucleotide - reduced + O2 + Uracil → Nicotinamide adenine dinucleotide + Ureidoacrylate peracid  (cytosol)
   Genes: KOCFGI_04533 or (KOCFGI_02609 and KOCFGI_04532) or (KOCFGI_04532 and KOCFGI_04533)

25. Peroxyureidoacrylate hydrolase, EC 3.5.1.110
   H2O + Ureidoacrylate peracid → Carbamate + H+ + Peroxyaminoacrylate  (cytosol)
   Genes: KOCFGI_05184

26. Carbamate deaminase, EC 3.5.1.110, 4.2.1.104
   Carbamate + 2 H+ → CO2 + Ammonium  (cytosol)
   Genes: none (spontaneous)

27. Peroxyaminoacrylate reductase
   Nicotinamide adenine dinucleotide - reduced + Peroxyaminoacrylate → 3-Aminoacrylate + H2O + Nicotinamide adenine dinucleotide  (cytosol)
   Genes: KOCFGI_03165

28. 3-aminoacrylate hydrolase, EC 3.5.1.-
   3-Aminoacrylate + H2O + H+ → Malonate semialdehyde + Ammonium  (cytosol)

29. Uracil phosphoribosyltransferase, EC 2.4.2.9
   5-Phospho-alpha-D-ribose 1-diphosphate + Uracil → Diphosphate + UMP  (cytosol)
   Genes: KOCFGI_03363

30. UMP kinase, EC 2.7.4.14, 2.7.4.22, 2.7.4.4
   ATP + UMP ⇌ ADP + UDP  (cytosol)
   Genes: KOCFGI_01371 or KOCFGI_03826

31. Adenylate kinase, EC 2.7.4.3
   AMP + ATP ⇌ 2 ADP  (cytosol)
   Genes: KOCFGI_00940

32. Adentylate kinase (GTP), EC 2.7.4.10, 2.7.4.4
   AMP + GTP ⇌ ADP + GDP  (cytosol)
   Genes: KOCFGI_00940

33. Adenylate cyclase, EC 4.6.1.1
   ATP → CAMP + Diphosphate  (cytosol)
   Genes: KOCFGI_00089 or KOCFGI_00769 or KOCFGI_02444 or KOCFGI_05441 or KOCFGI_05939

34. 3',5'-cyclic-nucleotide phosphodiesterase, EC 3.1.4.17, 3.1.4.53
   CAMP + H2O → AMP + H+  (cytosol)
   Genes: KOCFGI_01740 or KOCFGI_01839 or KOCFGI_03658

35. Adenosine kinase, EC 2.7.1.20, 2.7.1.74
   Adenosine + ATP → ADP + AMP + H+  (cytosol)
   Genes: KOCFGI_00940 or KOCFGI_03323

36. ADPribose diphosphatase, EC 3.6.1.13
   ADPribose + H2O → AMP + 2 H+ + Alpha-D-Ribose 5-phosphate  (cytosol)
   Genes: KOCFGI_01109

37. AMP nucleosidase, EC 3.2.2.4
   AMP + H2O → Adenine + Alpha-D-Ribose 5-phosphate  (cytosol)
   Genes: KOCFGI_00528

38. Ap4A synthetase, EC 2.7.7
   2 ATP + H+ → P1,P4-Bis(5'-adenosyl) tetraphosphate + Diphosphate  (cytosol)
   Genes: KOCFGI_02521 or KOCFGI_02564

39. Ap4A hydrolase, EC 3.6.1.41
   P1,P4-Bis(5'-adenosyl) tetraphosphate + H2O → 2 ADP + 2 H+  (cytosol)
   Genes: KOCFGI_00217 or KOCFGI_02934

40. ATP amine hydrolysis (spontaneous), EC 3.5.4.17, 3.5.4.18
   ATP + H2O + H+ → ITP + Ammonium  (cytosol)
   Genes: none (spontaneous)

41. Adentylate kinase (ITP)
   AMP + ITP ⇌ ADP + IDP  (cytosol)
   Genes: KOCFGI_00940

42. Nucleoside triphosphate pyrophosphorylase (itp), EC 3.6.1.-, 3.6.1.8, 3.6.1.9
   H2O + ITP → H+ + IMP + Diphosphate  (cytosol)
   Genes: KOCFGI_03587

43. Cytosine deaminase, EC 3.5.4.1
   Cytosine + H2O + H+ → Ammonium + Uracil  (cytosol)
   Genes: KOCFGI_00059 or KOCFGI_00144 or KOCFGI_05319

44. Cytidine deaminase, EC 3.5.4.5
   Cytidine + H2O + H+ → Ammonium + Uridine  (cytosol)
   Genes: KOCFGI_03368

45. Cytidylate kinase (CMP), EC 2.7.4.14, 2.7.4.25
   ATP + CMP ⇌ ADP + CDP  (cytosol)
   Genes: KOCFGI_02794 or KOCFGI_03826

46. CDP phosphohydrolase, EC 3.6.1.5, 3.6.1.6
   CDP + H2O → CMP + H+ + Phosphate  (cytosol)
   Genes: KOCFGI_03156

47. Nucleoside-diphosphate kinase (ATP:CDP), EC 2.7.4.6
   ATP + CDP ⇌ ADP + CTP  (cytosol)
   Genes: KOCFGI_00665 or KOCFGI_00940

48. Nucleoside-triphosphatase (CTP), EC 3.6.1.15, 3.6.1.5
   CTP + H2O → CDP + H+ + Phosphate  (cytosol)
   Genes: KOCFGI_03589

49. Ribonucleoside-diphosphate reductase (CDP), EC 1.17.4.1
   CDP + Reduced thioredoxin → DCDP + H2O + Oxidized thioredoxin  (cytosol)
   Genes: KOCFGI_00961 or KOCFGI_02717 or KOCFGI_02719 or KOCFGI_03053 or KOCFGI_03230 or (KOCFGI_02717 and KOCFGI_02718)

50. Cytidylate kinase (dCMP), EC 2.7.4.13, 2.7.4.14, 2.7.4.25
   ATP + DCMP ⇌ ADP + DCDP  (cytosol)
   Genes: KOCFGI_02794 or KOCFGI_03826

51. Nucleoside-diphosphate kinase (ATP:dCDP), EC 2.7.4.6
   ATP + DCDP ⇌ ADP + DCTP  (cytosol)
   Genes: KOCFGI_00665 or KOCFGI_00940

52. Nucleoside triphosphate pyrophosphorylase (dctp), EC 3.6.1.12, 3.6.1.65, 3.6.1.9
   DCTP + H2O → DCMP + H+ + Diphosphate  (cytosol)
   Genes: KOCFGI_00725 or KOCFGI_01224 or KOCFGI_02090 or KOCFGI_02919

53. 5'-nucleotidase (dCMP), EC 3.1.3.5, 3.1.3.89
   DCMP + H2O → Deoxycytidine + Phosphate  (cytosol)

54. Deoxycytidine deaminase, EC 3.5.4.5
   Deoxycytidine + H2O + H+ → Deoxyuridine + Ammonium  (cytosol)
   Genes: KOCFGI_03368

55. Deoxyuridine kinase (ATP:Deoxyuridine), EC 2.7.1.145, 2.7.1.21
   ATP + Deoxyuridine → ADP + DUMP + H+  (cytosol)
   Genes: KOCFGI_02115

56. Thymidylate synthase, EC 2.1.1.45
   DUMP + 5,10-Methylenetetrahydrofolate → 7,8-Dihydrofolate + DTMP  (cytosol)
   Genes: KOCFGI_01738

57. DTMP kinase, EC 2.7.4.12, 2.7.4.13, 2.7.4.9
   ATP + DTMP ⇌ ADP + DTDP  (cytosol)
   Genes: KOCFGI_01284

58. Nucleoside-diphosphate kinase (ATP:dTDP), EC 2.7.4.6
   ATP + DTDP ⇌ ADP + DTTP  (cytosol)
   Genes: KOCFGI_00665 or KOCFGI_00940

59. Nucleoside triphosphate pyrophosphorylase (dttp), EC 3.6.1.19, 3.6.1.9
   DTTP + H2O → DTMP + H+ + Diphosphate  (cytosol)
   Genes: KOCFGI_00725 or KOCFGI_01224 or KOCFGI_03198 or KOCFGI_03757

60. Uridylate kinase (dUMP), EC 2.7.4.13, 2.7.4.4, 2.7.4.9
   ATP + DUMP ⇌ ADP + DUDP  (cytosol)
   Genes: KOCFGI_01371

61. Nucleoside-diphosphate kinase (ATP:dUDP), EC 2.7.4.6
   ATP + DUDP ⇌ ADP + DUTP  (cytosol)
   Genes: KOCFGI_00665 or KOCFGI_00940

62. DUTP diphosphatase, EC 3.6.1.-, 3.6.1.23, 3.6.1.9
   DUTP + H2O → DUMP + H+ + Diphosphate  (cytosol)
   Genes: KOCFGI_00725 or KOCFGI_03566

63. Ribonucleoside-diphosphate reductase (CDP) (glutaredoxin)
   CDP + Glutaredoxin (reduced) → DCDP + Glutaredoxin (oxidized) + H2O  (cytosol)
   Genes: KOCFGI_02717 or (KOCFGI_01079 and KOCFGI_02717) or (KOCFGI_02717 and KOCFGI_02718) or (KOCFGI_02717 and KOCFGI_02924) or (KOCFGI_01079 and KOCFGI_02717 and KOCFGI_02718)

64. Nucleoside triphosphate pyrophosphorylase (ctp), EC 3.6.1.65, 3.6.1.8, 3.6.1.9
   CTP + H2O → CMP + H+ + Diphosphate  (cytosol)
   Genes: KOCFGI_01224 or KOCFGI_02090 or KOCFGI_02919

65. Ribonucleoside triphosphate reductase  CTP, EC 1.17.4.2
   CTP + Reduced thioredoxin → DCTP + H2O + Oxidized thioredoxin  (cytosol)
   Genes: KOCFGI_02719

66. Deoxyadenosine deaminase, EC 3.5.4.4
   Deoxyadenosine + H2O + H+ → Deoxyinosine + Ammonium  (cytosol)
   Genes: KOCFGI_03362

67. Diguanylate cyclase
   2 GTP → 2 Diphosphate + Cyclic diguanosine monophosphate  (cytosol)
   Genes: KOCFGI_00366 or KOCFGI_00701 or KOCFGI_00840 or KOCFGI_01117 or KOCFGI_01448 or KOCFGI_01465 or KOCFGI_01558 or KOCFGI_02257 or KOCFGI_03843 or KOCFGI_04008 or KOCFGI_05253 or KOCFGI_05478 or KOCFGI_05524 or KOCFGI_05569 or KOCFGI_05576

68. GTP amine hydrolysis (spontaneous)
   GTP + H2O + H+ → Ammonium + XTP  (cytosol)
   Genes: none (spontaneous)

69. Nucleoside triphosphate pyrophosphorylase (xtp), EC 3.6.1.-, 3.6.1.66
   H2O + XTP → H+ + Diphosphate + Xanthosine 5'-phosphate  (cytosol)
   Genes: KOCFGI_03587

70. Guanylate cyclase, EC 4.6.1.1, 4.6.1.2
   GTP → 3',5'-Cyclic GMP + Diphosphate  (cytosol)
   Genes: KOCFGI_00089 or KOCFGI_00769 or KOCFGI_00977 or KOCFGI_01448 or KOCFGI_02145 or KOCFGI_02444 or KOCFGI_04521 or KOCFGI_06215

71. 3',5'-cyclic-nucleotide phosphodiesterase, EC 3.1.4.17, 3.1.4.35
   3',5'-Cyclic GMP + H2O → GMP + H+  (cytosol)
   Genes: KOCFGI_00158 or KOCFGI_01740 or KOCFGI_02052 or KOCFGI_03658 or KOCFGI_04114

72. Linear diguanylate phosphodiesterase
   5-Phosphoguanylyl(3->5)guanosine + H2O → 2 GMP + H+  (cytosol)
   Genes: KOCFGI_06250

73. Nucleoside diphosphatase  GDP, EC 3.6.1.42, 3.6.1.5, 3.6.1.6
   GDP + H2O → GMP + H+ + Phosphate  (cytosol)
   Genes: KOCFGI_00600 or KOCFGI_03156

74. Nucleoside diphosphatase  UDP, EC 3.1.3.2, 3.6.1.5, 3.6.1.6, 3.6.1.9
   H2O + UDP → H+ + Phosphate + UMP  (cytosol)
   Genes: KOCFGI_03156

75. Nucleoside-diphosphate kinase (ATP:GDP), EC 2.7.4.6
   ATP + GDP ⇌ ADP + GTP  (cytosol)
   Genes: KOCFGI_00665 or KOCFGI_00940

76. Nucleoside-diphosphate kinase (ATP:UDP), EC 2.7.4.6
   ATP + UDP ⇌ ADP + UTP  (cytosol)
   Genes: KOCFGI_00665 or KOCFGI_00940

77. Nucleoside triphosphate pyrophosphorylase (utp), EC 3.6.1.8, 3.6.1.9
   H2O + UTP → H+ + Diphosphate + UMP  (cytosol)
   Genes: KOCFGI_01224 or KOCFGI_03198 or KOCFGI_03757

78. Ribonucleoside triphosphate reductase  UTP, EC 1.17.4.2
   Reduced thioredoxin + UTP → DUTP + H2O + Oxidized thioredoxin  (cytosol)
   Genes: KOCFGI_02719

79. Nicotinate-nucleotide adenylyltransferase, EC 2.7.7.1, 2.7.7.18
   ATP + H+ + Nicotinate D-ribonucleotide ⇌ Deamino-NAD+ + Diphosphate  (cytosol)
   Genes: KOCFGI_00600 or KOCFGI_03151

80. 5'-nucleotidase (UMP), EC 3.1.3.5
   H2O + UMP → Phosphate + Uridine  (periplasm)
   Genes: KOCFGI_05832

81. Nucleoside-triphosphatase (GTP), EC 3.6.1.15, 3.6.1.5, 3.6.5.1, 3.6.5.2, 3.6.5.3, 3.6.5.4, 3.6.5.5, 3.6.5.6
   GTP + H2O → GDP + H+ + Phosphate  (cytosol)
   Genes: KOCFGI_00916 or KOCFGI_01223 or KOCFGI_02478 or KOCFGI_02855 or KOCFGI_03802 or KOCFGI_05757 or (KOCFGI_00917 and KOCFGI_03466 and KOCFGI_03567 and KOCFGI_03587)

82. Nucleoside triphosphate pyrophosphorylase (gtp), EC 3.6.1.-, 3.6.1.8, 3.6.1.9
   GTP + H2O → GMP + H+ + Diphosphate  (cytosol)
   Genes: KOCFGI_01224 or KOCFGI_02919

83. Nucleoside triphosphate pyrophosphorylase (atp), EC 3.6.1.8, 3.6.1.9
   ATP + H2O → AMP + H+ + Diphosphate  (cytosol)
   Genes: KOCFGI_01224

84. Ribonucleoside-diphosphate reductase (ADP), EC 1.17.4.1
   ADP + Reduced thioredoxin → DADP + H2O + Oxidized thioredoxin  (cytosol)
   Genes: KOCFGI_00961 or KOCFGI_02717 or KOCFGI_02719 or KOCFGI_03053 or KOCFGI_03230 or (KOCFGI_02717 and KOCFGI_02718)

85. Deoxyadenylate kinase, EC 2.7.4.11, 2.7.4.13, 2.7.4.3
   ATP + DAMP ⇌ ADP + DADP  (cytosol)
   Genes: KOCFGI_00940

86. Nucleoside-diphosphate kinase (ATP:dADP), EC 2.7.4.6
   ATP + DADP ⇌ ADP + DATP  (cytosol)
   Genes: KOCFGI_00665 or KOCFGI_00940

87. DATP amine hydrolysis (spontaneous)
   DATP + H2O + H+ → DITP(4-) + Ammonium  (cytosol)
   Genes: none (spontaneous)

88. Nucleoside triphosphate pyrophosphorylase (ditp), EC 3.6.1.-, 3.6.1.66
   DITP(4-) + H2O → DIMP C10H12N4O7P + H+ + Diphosphate  (cytosol)
   Genes: KOCFGI_03587

89. 5'-nucleotidase (dIMP)
   DIMP C10H12N4O7P + H2O → Deoxyinosine + Phosphate  (cytosol)

90. Nucleoside triphosphate pyrophosphorylase (datp), EC 3.6.1.19, 3.6.1.9
   DATP + H2O → DAMP + H+ + Diphosphate  (cytosol)
   Genes: KOCFGI_01224

91. Ribonucleoside-diphosphate reductase (ADP) (glutaredoxin)
   ADP + Glutaredoxin (reduced) → DADP + Glutaredoxin (oxidized) + H2O  (cytosol)
   Genes: KOCFGI_02717 or (KOCFGI_01079 and KOCFGI_02717) or (KOCFGI_02717 and KOCFGI_02718) or (KOCFGI_02717 and KOCFGI_02924) or (KOCFGI_01079 and KOCFGI_02717 and KOCFGI_02718)

92. Ribonucleoside-diphosphate reductase (GDP), EC 1.17.4.1
   GDP + Reduced thioredoxin → DGDP + H2O + Oxidized thioredoxin  (cytosol)
   Genes: KOCFGI_00961 or KOCFGI_02717 or KOCFGI_02719 or KOCFGI_03053 or KOCFGI_03230 or (KOCFGI_02717 and KOCFGI_02718)

93. Deoxyguanylate kinase (dGMP:ATP), EC 2.7.4.12, 2.7.4.13, 2.7.4.8
   ATP + DGMP ⇌ ADP + DGDP  (cytosol)
   Genes: KOCFGI_00643

94. Nucleoside-diphosphate kinase (ATP:dGDP), EC 2.7.4.6
   ATP + DGDP ⇌ ADP + DGTP  (cytosol)
   Genes: KOCFGI_00665 or KOCFGI_00940

95. Nucleoside triphosphate pyrophosphorylase (dgtp), EC 3.6.1.-, 3.6.1.19, 3.6.1.9
   DGTP + H2O → DGMP + H+ + Diphosphate  (cytosol)
   Genes: KOCFGI_01224 or KOCFGI_02919

96. Nucleoside triphosphate tripolyhydrolase, EC 3.1.5.1
   DGTP + H2O → Deoxyguanosine + Inorganic triphosphate  (cytosol)
   Genes: KOCFGI_01006

97. Ribonucleoside-diphosphate reductase (GDP) (glutaredoxin)
   GDP + Glutaredoxin (reduced) → DGDP + Glutaredoxin (oxidized) + H2O  (cytosol)
   Genes: KOCFGI_02717 or (KOCFGI_01079 and KOCFGI_02717) or (KOCFGI_02717 and KOCFGI_02718) or (KOCFGI_02717 and KOCFGI_02924) or (KOCFGI_01079 and KOCFGI_02717 and KOCFGI_02718)

98. Ribonucleoside-diphosphate reductase (UDP), EC 1.17.4.1
   Reduced thioredoxin + UDP → DUDP + H2O + Oxidized thioredoxin  (cytosol)
   Genes: KOCFGI_00961 or KOCFGI_02717 or KOCFGI_02719 or KOCFGI_03053 or KOCFGI_03230 or (KOCFGI_02717 and KOCFGI_02718)

99. Ribonucleoside-diphosphate reductase (UDP) (glutaredoxin)
   Glutaredoxin (reduced) + UDP → DUDP + Glutaredoxin (oxidized) + H2O  (cytosol)
   Genes: KOCFGI_02717 or (KOCFGI_01079 and KOCFGI_02717) or (KOCFGI_02717 and KOCFGI_02718) or (KOCFGI_02717 and KOCFGI_02924) or (KOCFGI_01079 and KOCFGI_02717 and KOCFGI_02718)

100. Ribonucleoside triphosphate reductase  ATP, EC 1.17.4.2
   ATP + Reduced thioredoxin → DATP + H2O + Oxidized thioredoxin  (cytosol)
   Genes: KOCFGI_02719

101. Ribonucleoside triphosphate reductase  GTP, EC 1.17.4.2
   GTP + Reduced thioredoxin → DGTP + H2O + Oxidized thioredoxin  (cytosol)
   Genes: KOCFGI_02719

102. Thymidine kinase (ATP:thymidine), EC 2.7.1.145, 2.7.1.21
   ATP + Thymidine → ADP + DTMP + H+  (cytosol)
   Genes: KOCFGI_02115

103. Xanthosine hydrolase, EC 3.2.2.1
   H2O + Xanthosine → D-Ribose + Xanthine  (cytosol)
   Genes: KOCFGI_02528 or KOCFGI_03629